Galactose metabolism in Aspergillus
Subsystem of OtherAsp_10_50_loc (panAsp-GEM), a genome-scale metabolic model of Aspergillus. It holds 14 reactions and 8 genes.

1. UDP-glucose 4-epimerase; (R00291), EC 5.1.3.2
   UDP-glucose <=> UDP-alpha-D-galactose  (cytoplasm)
   Genes: cluster_10507
   Rhea 22171; KEGG R00291
   Note: Included by getKEGGModelForOrganism (using HMMs)

2. UDP-alpha-D-galactose:myo-inositol 3-alpha-D-galactosyltransferase; (R01192), EC 2.4.1.123
   UDP-alpha-D-galactose + myo-Inositol <=> UDP + alpha-D-Galactosyl-(1->3)-1D-myo-inositol  (cytoplasm)
   Genes: cluster_6823
   Rhea 12467; KEGG R01192
   Note: Included by getKEGGModelForOrganism (using HMMs)

3. galactitol:NAD+ 1-oxidoreductase (R01093), EC 1.1.1.21
   NADH + H+ + D-Galactose <=> NAD+ + Galactitol  (cytoplasm)
   Genes: cluster_7047
   Rhea 37966; KEGG R01093
   Note: Included by getKEGGModelForOrganism (using HMMs)

4. galactitol:NADP+ 1-oxidoreductase (R01095), EC 1.1.1.21
   NADPH + H+ + D-Galactose <=> NADP+ + Galactitol  (cytoplasm)
   Genes: cluster_7047
   Rhea 37970; KEGG R01095
   Note: Included by getKEGGModelForOrganism (using HMMs)

5. Raffinose fructohydrolase (R02410), EC 3.2.1.26
   H2O + Raffinose <=> D-Fructose + Melibiose  (cytoplasm)
   Genes: cluster_7612
   KEGG R02410
   Note: Included by getKEGGModelForOrganism (using HMMs)

6. Stachyose fructohydrolase (R03635), EC 3.2.1.26
   H2O + Stachyose <=> D-Fructose + D-Gal alpha 1->6D-Gal alpha 1->6D-Glucose  (cytoplasm)
   Genes: cluster_7612
   KEGG R03635
   Note: Included by getKEGGModelForOrganism (using HMMs)

7. sucrose glucohydrolase (R00801_EXP_4), EC 3.2.1.10, 3.2.1.20, 3.2.1.26, 3.2.1.48
   H2O + Sucrose <=> D-Glucose + D-Fructose  (cytoplasm)
   Genes: cluster_7612
   KEGG R00801
   Note: Included by getKEGGModelForOrganism (using HMMs)

8. ATP:D-tagatose-6-phosphate 1-phosphotransferase (R03236), EC 2.7.1.11, 2.7.1.56, 2.7.1.144
   ATP + D-Tagatose 6-phosphate <=> ADP + D-Tagatose 1,6-bisphosphate  (cytoplasm)
   Genes: cluster_10231
   Rhea 12423; KEGG R03236
   Note: Included by getKEGGModelForOrganism (using HMMs)

9. CTP:D-tagatose 6-phosphate 1-phosphotransferase (R03237), EC 2.7.1.11
   CTP + D-Tagatose 6-phosphate <=> CDP + D-Tagatose 1,6-bisphosphate  (cytoplasm)
   Genes: cluster_10231
   KEGG R03237
   Note: Included by getKEGGModelForOrganism (using HMMs)

10. UTP:D-tagatose 6-phosphate 1-phosphotransferase (R03238), EC 2.7.1.11
   UTP + D-Tagatose 6-phosphate <=> UDP + D-Tagatose 1,6-bisphosphate  (cytoplasm)
   Genes: cluster_10231
   KEGG R03238
   Note: Included by getKEGGModelForOrganism (using HMMs)

11. ITP:D-tagatose 6-phosphate 1-phosphotransferase (R03239), EC 2.7.1.11
   ITP + D-Tagatose 6-phosphate <=> IDP + D-Tagatose 1,6-bisphosphate  (cytoplasm)
   Genes: cluster_10231
   KEGG R03239
   Note: Included by getKEGGModelForOrganism (using HMMs)

12. sucrose glucohydrolase (R00801_EXP_1_Extracellular), EC 3.2.1.10, 3.2.1.20, 3.2.1.26, 3.2.1.48
   H2O + Sucrose <=> D-Glucose + D-Fructose  (extracellular)
   Genes: cluster_1800
   KEGG R00801
   Note: Included by getKEGGModelForOrganism (using HMMs)

13. sucrose glucohydrolase (R00801_EXP_3_Extracellular), EC 3.2.1.10, 3.2.1.20, 3.2.1.26, 3.2.1.48
   H2O + Sucrose <=> D-Glucose + D-Fructose  (extracellular)
   Genes: cluster_3055
   KEGG R00801
   Note: Included by getKEGGModelForOrganism (using HMMs)

14. sucrose glucohydrolase (R00801_EXP_2_Peroxisome), EC 3.2.1.10, 3.2.1.20, 3.2.1.26, 3.2.1.48
   H2O + Sucrose <=> D-Glucose + D-Fructose  (peroxisome)
   Genes: cluster_6858
   KEGG R00801
   Note: Included by getKEGGModelForOrganism (using HMMs)